Lachnobacterium_bovis_C6A12_[LacbovC6A12_FD]-draft (thh32/MiMiC2): L-serine degradation
Organism: Lachnobacterium bovis C6A12
3 reactions and 2 genes.

1. L-serine ammonia-lyase (rxn00165_c0), EC 4.3.1.19, 4.2.1.16
   L-Serine => Pyruvate + NH3  (cytosol)
   Genes: scaffold00003_34568_35431 or scaffold00010_58761_59945
   KEGG R00220, R00223; MetaNetX MNXR104339

2. L-Serine hydro-lyase (deaminating) (rxn00426_c0), EC 4.3.1.17, 4.2.1.13
   L-Serine <=> H2O + Dehydroalanine  (cytosol)
   Genes: scaffold00003_34568_35431
   KEGG R00590; MetaNetX MNXR104344

3. 2-Aminoacrylate aminohydrolase (rxn14245_c0), EC 4.3.1.17, 4.2.1.13
   H2O + Dehydroalanine => Pyruvate + NH3  (cytosol)
   Genes: scaffold00003_34568_35431
   KEGG R08698; MetaNetX MNXR94778